A KEGG organism pathway
Organism: Enterobacter sp. E20 (Prokaryotes > Bacteria > Enterobacteria > Enterobacter)
The steps and any description are KEGG's general ones. This genome's genes are matched to them by orthology.
Only part of this genome's gene assignments is listed here.

Reaction sequence 1 (genes listed for only part of it)
1) Sulfate => Adenylyl sulfate. ATP + Sulfate <=> Diphosphate + Adenylyl sulfate (R00529, EC 2.7.7.4). Catalysed by sulfate adenylyltransferase subunit 1: cysN (NI40_017635).
2) Adenylyl sulfate => 3'-Phosphoadenylyl sulfate. Reaction R00509.
3) 3'-Phosphoadenylyl sulfate => Sulfite. Reaction R02021.
4) Sulfite => Hydrogen sulfide. Hydrogen sulfide + 3 NADP+ + 3 H2O <=> Sulfite + 3 NADPH + 3 H+ (R00858, EC 1.8.1.2). Catalysed by sulfite reductase (NADPH) flavoprotein alpha-component: cysJ (NI40_017665).

Further reactions
* Hydrogen sulfide => L-Cysteine. O-Acetyl-L-serine + Hydrogen sulfide <=> L-Cysteine + Acetate (R00897, EC 2.5.1.47). Catalysed by cysteine synthase: NI40_004720.

Name of this pathway: Sulfur cycle - Enterobacter sp. E20
KEGG pathway enx01320
Class: Pathway map

Sulfur is one of the six most common chemical elements CHNOPS that constitute living organisms. This map shows a biogeochemical cycle of sulfur compounds and how different microorganisms are responsible for chemical transformations under different environments including atmospheric, hydrospheric and lithospheric environments. Details of chemical reactions and responsible enzymes are shown in map00920 for Sulfur metabolism. Here chemical transformations are represented by KEGG modules, including sulfur reduction from elemental sulfur to hydrogen sulfide by sulfur-reducing bacteria and archaea, sulfide oxidation from hydrogen sulfide to elemental sulfur by sulfur-oxidizing phototrophs, sulfur oxidataion from thiosulfate to sulfate by sulfur-oxidizing chemotrophs, dissimilatory sulfate reduction by sulfate-reducing bacteria and archaea, and assimilatory sulfate reduction by both prokaryotes and eukaryotes excluding animals.

Modules complete in this genome
* Cysteine biosynthesis, serine => cysteine (M00021)
* Assimilatory sulfate reduction, sulfate => H2S (M00176)
